One subsystem of 1313.39228 (emmamglass/Bacterial_Pathogens_GENRE_Database), a genome-scale metabolic model of an organism or community that the file does not name: 26 reactions and 29 genes.
The model file names no subsystems; reactions are grouped by the subsystem or pathway that their identifiers have in BiGG, VMH, KEGG or MetaCyc, so a group may be only a fragment of its pathway.
Identifiers like mpl:Mpal_1220 are KEGG genes, often of other species, which seem to stand in for this genome's matching genes.

1. Serine Acetyltransferase, EC 2.3.1.30
   L-Serine + Acetyl-CoA <=> CoA + O-Acetyl-L-serine  (cytosol)
   Genes: mpl:Mpal_1220 or sni:INV104_04910

2. Cysteine Synthase, EC 2.5.1.47, 2.5.1.65
   H2S + O-Acetyl-L-serine => Acetate + L-Cysteine  (cytosol)
   Genes: snb:SP670_2357

3. L-Cysteine Hydrogen-Sulfide-Lyase (Deaminating; Pyruvate-Forming), EC 4.1.99.1, 4.4.1.1, 4.4.1.28
   H2O + L-Cysteine => NH3 + Pyruvate + H+ + H2S  (cytosol)
   Genes: spw:SPCG_1509

4. L-Cystine L-Cysteine-Lyase (Deaminating), EC 4.4.1.1, 4.4.1.8
   L-Cystine + H2O <=> Thiocysteine + NH3 + Pyruvate  (cytosol)
   Genes: spw:SPCG_1509

5. 3-Mercaptopyruvate:cyanide sulfurtransferase, EC 2.8.1.2
   Sulfite + Mercaptopyruvate <=> Pyruvate + H2S2O3  (cytosol)
   Genes: frc:KX01_414

6. O-Acetyl-L-Homoserine:Hydrogen Sulfide S-(3-Amino-3-Carboxypropyl)Transferase, EC 2.5.1.49, 4.2.99.10
   H2S + O-Acetyl-L-homoserine => Acetate + Homocysteine  (cytosol)
   Genes: bfd:NCTC4823_03054 or spd:SPD_1074 or spnn:T308_04700

7. 5-Methyltetrahydrofolate:L-homocysteine S-methyltransferase, EC 2.1.1.13
   Homocysteine + 5-Methyltetrahydrofolate <=> L-Methionine + Tetrahydrofolate  (cytosol)
   Genes: daa:AKL17_2636

8. L-methionine:oxidized-thioredoxin S-oxidoreductase, EC 1.8.4.13, 1.8.4.14
   H2O + L-Methionine + trdox <=> L-Methionine S-oxide + trdrd  (cytosol)
   Genes: spn:SP_0864

9. Methionine Adenosyltransferase, EC 2.5.1.6
   H2O + ATP + L-Methionine => Phosphate + PPi + S-Adenosyl-L-methionine + H+  (cytosol)
   Genes: spd:SPD_0664

10. DNA (cytosine-5-)-methyltransferase, EC 2.1.1.37
   DNA cytosine + S-Adenosyl-L-methionine <=> DNA 5-methylcytosine + S-Adenosyl-homocysteine + H+  (cytosol)
   Genes: csb:CLSA_c09450 or sgq:SGLAD_v1c04160 or dsw:QR90_05065 or gle:CJD39_08640 or ebh:BSEPE_1405 or blau:DQQ01_14690 or echg:FY206_05140

11. S-Adenosyl-L-homocysteine homocysteinylribohydrolase, EC 3.2.2.9
   H2O + S-Adenosyl-homocysteine <=> S-Ribosylhomocysteine + Adenine  (cytosol)
   Genes: bfm:BP422_16595 or spn:SP_0991

12. 5'-methylthioadenosine nucleosidase, EC 3.2.2.16, 3.2.2.9
   5-Methylthioadenosine + H2O <=> 5-Methylthio-D-ribose + Adenine  (cytosol)
   Genes: bfm:BP422_16595 or spn:SP_0991

13. S-(5-deoxy-D-ribos-5-yl)-L-homocysteine homocysteine-lyase[(4S)-4,5-dihydroxypentan-2,3-dione-forming], EC 4.4.1.21
   S-Ribosylhomocysteine => N-(3-Oxododecanoyl)homoserine lactone + Homocysteine  (cytosol)
   Genes: smb:smi_1763

14. 5-Methyltetrahydropteroyltriglutamate---Homocysteine S-Methyltransferase, EC 2.1.1.14
   Homocysteine + 5-Methyltetrahydropteroyltri-L-glutamate => L-Methionine + Tetrahydropteroyltri-L-glutamate  (cytosol)
   Genes: snt:SPT_0615

15. 2-keto-4-methylthiobutyrate transamination, EC 2.6.1.5, 2.6.1.57
   4-methylthio 2-oxobutyrate + L-Glutamate <=> 2-Oxoglutarate + L-Methionine  (cytosol)
   Genes: mdv:C5Q96_00430

16. S-Adenosyl-L-homocysteine hydrolase, EC 3.3.1.1
   S-Adenosyl-homocysteine + H2O <=> Homocysteine + Adenosine  (cytosol)

17. O-Acetyl-L-Homoserine Succinate-Lyase (Adding Cysteine), EC 2.5.1.48
   L-Cysteine + O-Acetyl-L-homoserine => Acetate + H+ + Cystathionine  (cytosol)
   Genes: spw:SPCG_1510

18. O-Succinylhomoserine (Thiol)-Lyase, EC 2.5.1.48, 4.2.99.9
   L-Cysteine + O-Succinyl-L-homoserine => Succinate + H+ + (2R)-2-azaniumyl-4-{[(2R)-2-azaniumyl-2-carboxylatoethyl]sulfanyl}butanoate  (cytosol)
   Genes: spw:SPCG_1510

19. Beta-cystathionase, EC 4.4.1.8
   (2R)-2-azaniumyl-4-{[(2R)-2-azaniumyl-2-carboxylatoethyl]sulfanyl}butanoate + H2O => NH3 + Pyruvate + Homocysteine  (cytosol)
   Genes: spw:SPCG_1509

20. L-Serine hydro-lyase (deaminating), EC 4.3.1.17
   L-Serine <=> Dehydroalanine + H2O  (cytosol)
   Genes: spn:SP_0106 or spv:SPH_0205

21. 3-Mercaptolactate:NAD+ oxidoreductase, EC 1.1.1.27
   3-Mercaptolactate + NAD <=> Mercaptopyruvate + NADH + H+  (cytosol)
   Genes: spn:SP_1220

22. Homoserine O-Succinyltransferase, EC 2.3.1.46
   Succinyl-CoA + L-Homoserine => O-Succinyl-L-homoserine + CoA  (cytosol)
   Genes: spd:SPD_1406

23. METBALT-RXN, EC 2.5.1.48, 4.3.1.-
   H2O + O-Succinyl-L-homoserine => NH3 + Succinate + H+ + 2-Oxobutyrate  (cytosol)
   Genes: spw:SPCG_1510

24. Acetyl-CoA:L-homoserine O-acetyltransferase, EC 2.3.1.31
   Acetyl-CoA + L-Homoserine => CoA + O-Acetyl-L-homoserine  (cytosol)
   Genes: spd:SPD_1406

25. Putrescine Aminopropyltransferase, EC 2.5.1.16
   S-Adenosylmethioninamine + Putrescine <=> H+ + 5-Methylthioadenosine + Spermidine  (cytosol)
   Genes: spv:SPH_1027

26. S-Adenosylmethioninamine:Spermidine 3-Aminopropyltransferase, EC 2.5.1.16, 2.5.1.22
   Spermine + H+ + 5-Methylthioadenosine <=> Spermidine + S-Adenosylmethioninamine  (cytosol)
   Genes: spv:SPH_1027

Subsystem: Cysteine and methionine metabolism